Urea cycle in Mycolicibacterium fortuitum
Subsystem of Mycobacterium_fortuitum_subsp_fortuitum_DSM_46621 (opencobra/cobratoolbox), a genome-scale metabolic model of Mycolicibacterium fortuitum. It holds 7 reactions and 10 genes.

1. N-acetylglutamate synthase (ACGS), EC 2.3.1.1
   Acetyl-CoA + L-glutamate(1-) → N-acetyl-L-glutamate(2-) + CoA + H+  (cytosol)
   Genes: 1214102.3.peg.3768

2. Acetylornithine deacetylase, reversible (ACODAr)
   N(2)-acetyl-L-ornithine + H2O ⇌ acetate + Ornithine  (cytosol)
   Genes: g.25575.CDS.2612 or (g.25575.CDS.1387 or g.25575.CDS.963)

3. L Citrulline N5 carbamoyldihydrolase (CITRH)
   L-citrulline + H2O + 2 H+ ⇌ CO2 + Ammonium + Ornithine  (cytosol)
   Genes: g.25575.CDS.4212

4. ornithine carbamoyltransferase (OCBT), EC 2.1.3.3
   Carbamoyl phosphate + Ornithine ⇌ L-citrulline + H+ + phosphate  (cytosol)
   Genes: g.25575.CDS.3760

5. Ornithine Decarboxylase (ORNDC), EC 4.1.1.17
   H+ + Ornithine → CO2 + Putrescine  (cytosol)
   Genes: g.25575.CDS.5273 or (g.25575.CDS.5495 or g.25575.CDS.3744)

6. N-acetyl-g-glutamyl-phosphate reductase (AGPR), EC 1.2.1.38
   2-acetamido-5-oxopentanoate + NADP+ + phosphate ⇌ N-acetyl-L-gamma-glutamyl phosphate(3-) + H+ + NADPH  (cytosol)
   Genes: 1214102.3.peg.3769

7. L-Glutamate 5-Semialdehyde Dehydratase (Spontaneous) (G5SADs)
   L-Glutamate 5-semialdehyde → 1-Pyrroline-5-carboxylate + H2O + H+  (cytosol)
   Genes: unknown gene

Genes: 1214102.3.peg.3768, g.25575.CDS.2612, g.25575.CDS.1387, g.25575.CDS.963, 1214102.3.peg.3769, g.25575.CDS.4212, g.25575.CDS.3760, g.25575.CDS.5273, g.25575.CDS.5495, g.25575.CDS.3744